Cardiolipin Biosynthesis CL(i-12:0/i-13:0/i-19:0/24:0) (SMP0495902)

Organism: Mus musculus
Category: Metabolite Pathway / Metabolic

Summary
Cardiolipin (CL) is an important component of the inner mitochondrial membrane where it constitutes about 20% of the total lipid composition. It is essential for the optimal function of numerous enzymes that are involved in mitochondrial energy metabolism (Wikipedia). Cardiolipin biosynthesis occurs mainly in the mitochondria, but there also exists an alternative synthesis route for CDP-diacylglycerol that takes place in the endoplasmic reticulum. This second route may supplement this pathway. All membrane-localized enzymes are coloured dark green in the image. First, dihydroxyacetone phosphate (or glycerone phosphate) from glycolysis is used by the cytosolic enzyme glycerol-3-phosphate dehydrogenase [NAD(+)] to synthesize sn-glycerol 3-phosphate. Second, the mitochondrial outer membrane enzyme glycerol-3-phosphate acyltransferase esterifies an acyl-group to the sn-1 position of sn-glycerol 3-phosphate to form 1-acyl-sn-glycerol 3-phosphate (lysophosphatidic acid or LPA). Third, the enzyme 1-acyl-sn-glycerol-3-phosphate acyltransferase converts LPA into phosphatidic acid (PA or 1,2-diacyl-sn-glycerol 3-phosphate) by esterifying an acyl-group to the sn-2 position of the glycerol backbone. PA is then transferred to the inner mitochondrial membrane to continue cardiolipin synthesis. Fourth, magnesium-dependent phosphatidate cytidylyltransferase catalyzes the conversion of PA into CDP-diacylglycerol. Fifth, CDP-diacylglycerol--glycerol-3-phosphate 3-phosphatidyltransferase synthesizes phosphatidylglycerophosphate (PGP). Sixth, phosphatidylglycerophosphatase and protein-tyrosine phosphatase dephosphorylates PGP to form phosphatidylglycerol (PG). Last, cardiolipin synthase catalyzes the synthesis of cardiolipin by transferring a phosphatidyl group from a second CDP-diacylglycerol to PG. It requires a divalent metal cation cofactor.

Reactions among these elements
1. Dihydroxyacetone phosphate + NADH => Glycerol 3-phosphate + NAD; catalysed by Glycerol-3-phosphate dehydrogenase [NAD(+)], cytoplasmic (Gpd1)
2. Isododecanoyl-CoA + Glycerol 3-phosphate => Coenzyme A + LysoPA(i-12:0/0:0); catalysed by Glycerol-3-phosphate acyltransferase
3. LysoPA(i-12:0/0:0) + Isotridecanoyl-CoA => PA(i-12:0/i-13:0) + Coenzyme A; catalysed by 1-Acyl-sn-glycerol-3-phosphate acyltransferase epsilon
4. Cytidine triphosphate + PA(i-12:0/i-13:0) => Pyrophosphate + CDP-DG(i-12:0/i-13:0); catalysed by Phosphatidate cytidylyltransferase 2
5. CDP-DG(i-12:0/i-13:0) + Glycerol 3-phosphate => PGP(i-12:0/i-13:0) + Cytidine monophosphate; catalysed by CDP-diacylglycerol--glycerol-3-phosphate 3-phosphatidyltransferase, mitochondrial

Proteins
Glycerol-3-phosphate dehydrogenase [NAD(+)], cytoplasmic (Gpd1, P13707); Glycerol-3-phosphate dehydrogenase [NAD(+)], cytoplasmic (Gpd1, Q5DTS5); 1-Acyl-sn-glycerol-3-phosphate acyltransferase epsilon (Agpat5, Q9D1E8); 1-acyl-sn-glycerol-3-phosphate acyltransferase epsilon (Agpat5, Q8CGN6); Phosphatidate cytidylyltransferase 2 (Cds2, Q99L43); Phosphatidate cytidylyltransferase 2 (Cds2, Q6NSU1); CDP-diacylglycerol--glycerol-3-phosphate 3-phosphatidyltransferase, mitochondrial (Pgs1, Q8BHF7); CDP-diacylglycerol--glycerol-3-phosphate 3-phosphatidyltransferase, mitochondrial (Pgs1, Q8R4R7); Phosphatidylglycerophosphatase and protein-tyrosine phosphatase 1 (Ptpmt1, Q66GT5); Phosphatidylglycerophosphatase and protein-tyrosine phosphatase 1 (Ptpmt1, Q9D622); Glycerol-3-phosphate acyltransferase; Cardiolipin synthase

Genes in the diagram
Gpam, Crls1

Metabolites
CDP-DG(i-12:0/i-13:0); Coenzyme A; Cytidine monophosphate; Cytidine triphosphate; Dihydroxyacetone phosphate; Glycerol 3-phosphate; Hydrogen Ion; Isododecanoyl-CoA; Isotridecanoyl-CoA; LysoPA(i-12:0/0:0); NAD; NADH; PA(i-12:0/i-13:0); PG(16:0/16:0); PGP(i-12:0/i-13:0); Phosphate; Pyrophosphate; Water

References
PMID 3027100, PMID 3755721, PMID 3015943, PMID 1721057, PMID 16682971, PMID 16141072